One subsystem of AGORA2 Bifidobacterium longum longum CCUG 52486, a genome-scale metabolic model of Bifidobacterium longum longum CCUG 52486, version 2.01: 17 reactions and 9 genes.

- cellobiose + H2O -> 2 D-glucose in the cytosol. 1,4-beta-D-Glucan glucohydrolase (EC 3.2.1.21), encoded by 537937.5.peg.1317 or 537937.5.peg.655. MetaNetX MNXR6106.
- H2O + alpha-Methyl-D-glucoside <-> D-glucose + methanol in the cytosol. beta-glucosidase (methyl-alpha-D-glucoside) (EC 3.2.1.21), encoded by 537937.5.peg.1317 or 537937.5.peg.655. MetaNetX MNXR94312.
- H2O + beta-Methylglucoside <-> D-glucose + methanol in the cytosol. beta-glucosidase (EC 3.2.1.21), encoded by 537937.5.peg.1317 or 537937.5.peg.655. MetaNetX MNXR94313.
- Dextrin + 5 H2O -> 6 D-glucose in the cytosol. Maltodextrin glucosidase (dextrin) (EC 3.2.1.20), encoded by 537937.5.peg.640. MetaNetX MNXR94314.
- H2O + Sucrose 6-phosphate -> D-Fructose + D-Glucose 6-phosphate in the cytosol. beta-fructofuranosidase (EC 3.2.1.26), encoded by 537937.5.peg.2059. MetaNetX MNXR82862.
- Glycogen + H+ + phosphate <-> D-Glucose 1-phosphate + glycogen(n-1) in the cytosol. Glycogen phosphorylase (EC 2.4.1.1), encoded by 537937.5.peg.588.
- H2O + Isomaltose, Brachiose -> 2 D-glucose in the cytosol. Isomaltose 6-alpha-D-glucanohydrolase (EC 3.2.1.10), encoded by 537937.5.peg.640. MetaNetX MNXR93734.
- Maltose + maltotriose -> D-glucose + Maltotetraose in the cytosol. Amylomaltase (maltotriose) (EC 2.4.1.25), encoded by 537937.5.peg.1798 or 537937.5.peg.516. MetaNetX MNXR94163.
- Maltose + Maltotetraose -> D-glucose + maltopentaose in the cytosol. Amylomaltase (maltotetraose) (EC 2.4.1.25), encoded by 537937.5.peg.1798 or 537937.5.peg.516. MetaNetX MNXR94164.
- Maltose + maltopentaose -> D-glucose + Maltohexaose in the cytosol. Amylomaltase (maltopentaose) (EC 2.4.1.25), encoded by 537937.5.peg.1798 or 537937.5.peg.516. MetaNetX MNXR94165.
- Maltose + Maltohexaose -> D-glucose + maltoheptaose in the cytosol. Amylomaltase (maltohexaose) (EC 2.4.1.25), encoded by 537937.5.peg.1798 or 537937.5.peg.516. MetaNetX MNXR94166.
- H2O + maltoheptaose -> D-glucose + Maltohexaose in the cytosol. Maltodextrin glucosidase (maltoheptaose) (EC 3.2.1.1), encoded by 537937.5.peg.640. MetaNetX MNXR94230.
- H2O + Maltohexaose -> D-glucose + maltopentaose in the cytosol. Maltodextrin glucosidase (maltohexaose) (EC 3.2.1.1), encoded by 537937.5.peg.640. MetaNetX MNXR94229.
- H2O + maltopentaose -> D-glucose + Maltotetraose in the cytosol. Maltodextrin glucosidase (maltopentaose) (EC 3.2.1.1), encoded by 537937.5.peg.640. MetaNetX MNXR93798.
- H2O + Maltotetraose -> D-glucose + maltotriose in the cytosol. Maltodextrin glucosidase (maltotetraose) (EC 3.2.1.1), encoded by 537937.5.peg.640. MetaNetX MNXR94228.
- H2O + maltotriose -> D-glucose + Maltose in the cytosol. Maltodextrin Glucosidase (Maltotriose) (EC 3.2.1.20), encoded by 537937.5.peg.640. MetaNetX MNXR101619.
- H2O + Maltose -> 2 D-glucose in the cytosol. Alpha-Glucosidase (EC 3.2.1.20), encoded by 537937.5.peg.511 or 537937.5.peg.518 or 537937.5.peg.640. KEGG R00028; MetaNetX MNXR101350.

Subsystem: Starch and sucrose metabolism